Lactobacillus backii strain L101 (Tjmoutinho/Lactobacillus): Glycerolipid metabolism
Organism: Loigolactobacillus backii
3 reactions and 6 genes.
The model file names no subsystems; reactions are grouped by the subsystem or pathway that their identifiers have in BiGG, VMH, KEGG or MetaCyc, so a group may be only a fragment of its pathway.

reaction | equation | compartment | EC | gene rule | PMID
ATP:glycerol 3-phosphotransferase | ATP + Glycerol ⇌ ADP + H+ + Glycerol-3-phosphate | cytosol | 2.7.1.30 | 375175__SBML_DOT&SBML_DOT__peg_._268 or 375175__SBML_DOT&SBML_DOT__peg_._708 | -
Glycerol:NAD+ oxidoreductase | NAD + Glycerol ⇌ NADH + H+ + D-Glyceraldehyde | cytosol | 1.1.1.-, 1.1.1.1, 1.1.1.21 | 375175__SBML_DOT&SBML_DOT__peg_._1232 or 375175__SBML_DOT&SBML_DOT__peg_._2305 or 375175__SBML_DOT&SBML_DOT__peg_._400 | -
propane-1,3-diol:NAD+ 1-oxidoreductase | NAD + 1,3-Propanediol ⇌ NADH + H+ + 3-Hydroxypropanal | cytosol | 1.1.1.202 | 375175__SBML_DOT&SBML_DOT__peg_._1157 or 375175__SBML_DOT&SBML_DOT__peg_._1157 | -